Pathway: Biosynthesis of amino acids - Candidatus Portiera aleyrodidarum TV-BCN
KEGG pathway plb01230
Organism: Candidatus Portiera aleyrodidarum TV-BCN (Prokaryotes > Bacteria > other Gammaproteobacteria > Portiera)
Derived from the reference map by orthology, which does not show that the pathway is active here.
Class: Pathway map

Lysine biosynthesis, succinyl-DAP pathway, aspartate => lysine (module M00016, complete in this genome)
(1) L-Aspartate => 4-Phospho-L-aspartate. ATP + L-Aspartate <=> ADP + 4-Phospho-L-aspartate (R00480, EC 2.7.2.4). Catalysed by aspartate kinase: lysC (PTV_194).
(2) 4-Phospho-L-aspartate => L-Aspartate 4-semialdehyde. L-Aspartate 4-semialdehyde + Orthophosphate + NADP+ <=> 4-Phospho-L-aspartate + NADPH + H+ (R02291, EC 1.2.1.11). Catalysed by aspartate-semialdehyde dehydrogenase: asd (PTV_047).
(3) L-Aspartate 4-semialdehyde => (2S,4S)-4-Hydroxy-2,3,4,5-tetrahydrodipicolinate. L-Aspartate 4-semialdehyde + Pyruvate <=> (2S,4S)-4-Hydroxy-2,3,4,5-tetrahydrodipicolinate + H2O (R10147, EC 4.3.3.7). Catalysed by 4-hydroxy-tetrahydrodipicolinate synthase: dapA (PTV_170).
(4) (2S,4S)-4-Hydroxy-2,3,4,5-tetrahydrodipicolinate => 2,3,4,5-Tetrahydrodipicolinate. 2,3,4,5-Tetrahydrodipicolinate + NAD+ + H2O <=> (2S,4S)-4-Hydroxy-2,3,4,5-tetrahydrodipicolinate + NADH + H+ (R04198, EC 1.17.1.8). Catalysed by 4-hydroxy-tetrahydrodipicolinate reductase: dapB (PTV_014). Alternatively: 2,3,4,5-Tetrahydrodipicolinate + NADP+ + H2O <=> (2S,4S)-4-Hydroxy-2,3,4,5-tetrahydrodipicolinate + NADPH + H+ (R04199, EC 1.17.1.8). Catalysed by 4-hydroxy-tetrahydrodipicolinate reductase: dapB.
(5) 2,3,4,5-Tetrahydrodipicolinate => N-Succinyl-2-L-amino-6-oxoheptanedioate. Succinyl-CoA + 2,3,4,5-Tetrahydrodipicolinate + H2O <=> CoA + N-Succinyl-2-L-amino-6-oxoheptanedioate (R04365, EC 2.3.1.117). Catalysed by 2,3,4,5-tetrahydropyridine-2,6-dicarboxylate N-succinyltransferase: dapD (PTV_019).
(6) N-Succinyl-2-L-amino-6-oxoheptanedioate => N-Succinyl-LL-2,6-diaminoheptanedioate. N-Succinyl-LL-2,6-diaminoheptanedioate + 2-Oxoglutarate <=> N-Succinyl-2-L-amino-6-oxoheptanedioate + L-Glutamate (R04475, EC 2.6.1.17). Catalysed by acetylornithine/N-succinyldiaminopimelate aminotransferase: argD (PTV_068).
(7) N-Succinyl-LL-2,6-diaminoheptanedioate => LL-2,6-Diaminoheptanedioate. N-Succinyl-LL-2,6-diaminoheptanedioate + H2O <=> Succinate + LL-2,6-Diaminoheptanedioate (R02734, EC 3.5.1.18). Catalysed by succinyl-diaminopimelate desuccinylase: dapE (PTV_018).
(8) LL-2,6-Diaminoheptanedioate <=> meso-2,6-Diaminoheptanedioate (R02735, EC 5.1.1.7). Catalysed by diaminopimelate epimerase: dapF (PTV_292).
(9) meso-2,6-Diaminoheptanedioate => L-Lysine. meso-2,6-Diaminoheptanedioate <=> L-Lysine + CO2 (R00451, EC 4.1.1.20). Catalysed by diaminopimelate decarboxylase: lysA (PTV_293).

Shikimate pathway, phosphoenolpyruvate + erythrose-4P => chorismate (module M00022, complete in this genome)
(1) Phosphoenolpyruvate + D-Erythrose 4-phosphate => 2-Dehydro-3-deoxy-D-arabino-heptonate 7-phosphate. Phosphoenolpyruvate + D-Erythrose 4-phosphate + H2O <=> 2-Dehydro-3-deoxy-D-arabino-heptonate 7-phosphate + Orthophosphate (R01826, EC 2.5.1.54). Catalysed by 3-deoxy-7-phosphoheptulonate synthase: aroF (PTV_027).
(2) 2-Dehydro-3-deoxy-D-arabino-heptonate 7-phosphate => 3-Dehydroquinate. 2-Dehydro-3-deoxy-D-arabino-heptonate 7-phosphate <=> 3-Dehydroquinate + Orthophosphate (R03083, EC 4.2.3.4). Catalysed by 3-dehydroquinate synthase: aroB (PTV_033).
(3) 3-Dehydroquinate => 3-Dehydroshikimate. 3-Dehydroquinate <=> 3-Dehydroshikimate + H2O (R03084, EC 4.2.1.10). Catalysed by 3-dehydroquinate dehydratase II: aroQ (PTV_220).
(4) 3-Dehydroshikimate => Shikimate. Shikimate + NADP+ <=> 3-Dehydroshikimate + NADPH + H+ (R02413, EC 1.1.1.25). Catalysed by shikimate dehydrogenase: aroE (PTV_213).
(5) Shikimate => Shikimate 3-phosphate. ATP + Shikimate <=> ADP + Shikimate 3-phosphate (R02412, EC 2.7.1.71). Catalysed by shikimate kinase: aroK (PTV_032).
(6) Shikimate 3-phosphate => 5-O-(1-Carboxyvinyl)-3-phosphoshikimate. Phosphoenolpyruvate + Shikimate 3-phosphate <=> Orthophosphate + 5-O-(1-Carboxyvinyl)-3-phosphoshikimate (R03460, EC 2.5.1.19). Catalysed by 3-phosphoshikimate 1-carboxyvinyltransferase: aroA (PTV_253).
(7) 5-O-(1-Carboxyvinyl)-3-phosphoshikimate => Chorismate. 5-O-(1-Carboxyvinyl)-3-phosphoshikimate <=> Chorismate + Orthophosphate (R01714, EC 4.2.3.5). Catalysed by chorismate synthase: aroC (PTV_043).

Tryptophan biosynthesis, chorismate => tryptophan (module M00023, complete in this genome)
(1) Chorismate => Anthranilate. Chorismate + Ammonia <=> Anthranilate + Pyruvate + H2O (R00985, EC 4.1.3.27). Catalysed by anthranilate synthase component I: trpE (PTV_240); anthranilate synthase component II: trpG (PTV_239). Alternatively: Chorismate + L-Glutamine <=> Anthranilate + Pyruvate + L-Glutamate (R00986, EC 4.1.3.27). Catalysed by anthranilate synthase component I: trpE; anthranilate synthase component II: trpG.
(2) Anthranilate => N-(5-Phospho-D-ribosyl)anthranilate. N-(5-Phospho-D-ribosyl)anthranilate + Diphosphate <=> Anthranilate + 5-Phospho-alpha-D-ribose 1-diphosphate (R01073, EC 2.4.2.18). Catalysed by anthranilate phosphoribosyltransferase: trpD (PTV_238).
(3) N-(5-Phospho-D-ribosyl)anthranilate <=> 1-(2-Carboxyphenylamino)-1-deoxy-D-ribulose 5-phosphate (R03509, EC 5.3.1.24). Catalysed by phosphoribosylanthranilate isomerase: trpF (PTV_049).
(4) 1-(2-Carboxyphenylamino)-1-deoxy-D-ribulose 5-phosphate => Indoleglycerol phosphate. 1-(2-Carboxyphenylamino)-1-deoxy-D-ribulose 5-phosphate <=> Indoleglycerol phosphate + CO2 + H2O (R03508, EC 4.1.1.48). Catalysed by indole-3-glycerol phosphate synthase: trpC (PTV_237).
(5) Indoleglycerol phosphate => L-Tryptophan. L-Serine + Indoleglycerol phosphate <=> L-Tryptophan + D-Glyceraldehyde 3-phosphate + H2O (R02722, EC 4.2.1.20). Catalysed by tryptophan synthase alpha chain: trpA (PTV_071); tryptophan synthase beta chain: trpB (PTV_072).

Threonine biosynthesis, aspartate => homoserine => threonine (module M00018, complete in this genome)
(1) L-Aspartate => 4-Phospho-L-aspartate. Reaction R00480 (lysC), as in step 1 of module M00016.
(2) 4-Phospho-L-aspartate => L-Aspartate 4-semialdehyde. Reaction R02291 (asd), as in step 2 of module M00016.
(3) L-Aspartate 4-semialdehyde => L-Homoserine. L-Homoserine + NAD+ <=> L-Aspartate 4-semialdehyde + NADH + H+ (R01773, EC 1.1.1.3). Catalysed by homoserine dehydrogenase: hom (PTV_093). Alternatively: L-Homoserine + NADP+ <=> L-Aspartate 4-semialdehyde + NADPH + H+ (R01775, EC 1.1.1.3). Catalysed by homoserine dehydrogenase: hom.
(4) L-Homoserine => O-Phospho-L-homoserine. ATP + L-Homoserine <=> ADP + O-Phospho-L-homoserine (R01771, EC 2.7.1.39). Catalysed by homoserine kinase type II: thrB (PTV_297).
(5) O-Phospho-L-homoserine => L-Threonine. O-Phospho-L-homoserine + H2O <=> L-Threonine + Orthophosphate (R01466, EC 4.2.3.1). Catalysed by threonine synthase: thrC (PTV_092).

Arginine biosynthesis, ornithine => arginine (module M00844, complete in this genome)
(1) Carbamoyl phosphate + L-Ornithine => L-Citrulline. Carbamoyl phosphate + L-Ornithine <=> Orthophosphate + L-Citrulline (R01398, EC 2.1.3.3). Catalysed by ornithine carbamoyltransferase: arcB (PTV_258).
(2) L-Citrulline + L-Aspartate => N-(L-Arginino)succinate. ATP + L-Citrulline + L-Aspartate <=> AMP + Diphosphate + N-(L-Arginino)succinate (R01954, EC 6.3.4.5). Catalysed by argininosuccinate synthase: argG (PTV_249).
(3) N-(L-Arginino)succinate => L-Arginine + Fumarate. N-(L-Arginino)succinate <=> Fumarate + L-Arginine (R01086, EC 4.3.2.1). Catalysed by argininosuccinate lyase: argH (PTV_294).

Valine/isoleucine biosynthesis, pyruvate => valine / 2-oxobutanoate => isoleucine (module M00019, partly present)
(1) Pyruvate => (S)-2-Acetolactate. (S)-2-Acetolactate + CO2 <=> 2 Pyruvate (R00226, EC 2.2.1.6). Catalysed by acetolactate synthase I/II/III large subunit: ilvI (PTV_099); acetolactate synthase I/III small subunit: ilvH (PTV_098).
(2) (S)-2-Acetolactate <=> 3-Hydroxy-3-methyl-2-oxobutanoic acid (R05071, EC 1.1.1.86). Catalysed by ketol-acid reductoisomerase: ilvC (PTV_097).
(3) 3-Hydroxy-3-methyl-2-oxobutanoic acid => (R)-2,3-Dihydroxy-3-methylbutanoate. (R)-2,3-Dihydroxy-3-methylbutanoate + NADP+ <=> 3-Hydroxy-3-methyl-2-oxobutanoic acid + NADPH + H+ (R04440, EC 1.1.1.86). Catalysed by ketol-acid reductoisomerase: ilvC.
  Alternative to steps 2-3: (S)-2-Acetolactate => (R)-2,3-Dihydroxy-3-methylbutanoate. (R)-2,3-Dihydroxy-3-methylbutanoate + NADP+ <=> (S)-2-Acetolactate + NADPH + H+ (R04439, EC 1.1.1.86). Catalysed by ketol-acid reductoisomerase: ilvC.
(4) (R)-2,3-Dihydroxy-3-methylbutanoate => 3-Methyl-2-oxobutanoic acid. (R)-2,3-Dihydroxy-3-methylbutanoate <=> 3-Methyl-2-oxobutanoic acid + H2O (R04441, EC 4.2.1.9). Catalysed by dihydroxy-acid dehydratase: ilvD (PTV_188).
(5) 3-Methyl-2-oxobutanoic acid <=> L-Valine. Reaction R01214. No gene is listed for this step.
(6) New starting compound: 2-Oxobutanoate => (S)-2-Aceto-2-hydroxybutanoate. Pyruvate + 2-Oxobutanoate <=> (S)-2-Aceto-2-hydroxybutanoate + CO2 (R08648, EC 2.2.1.6). Catalysed by acetolactate synthase I/II/III large subunit: ilvI; acetolactate synthase I/III small subunit: ilvH.
(7) (S)-2-Aceto-2-hydroxybutanoate <=> (R)-3-Hydroxy-3-methyl-2-oxopentanoate (R05069, EC 1.1.1.86). Catalysed by ketol-acid reductoisomerase: ilvC.
(8) (R)-3-Hydroxy-3-methyl-2-oxopentanoate => (R)-2,3-Dihydroxy-3-methylpentanoate. (R)-2,3-Dihydroxy-3-methylpentanoate + NADP+ <=> (R)-3-Hydroxy-3-methyl-2-oxopentanoate + NADPH + H+ (R05068, EC 1.1.1.86). Catalysed by ketol-acid reductoisomerase: ilvC.
(9) (R)-2,3-Dihydroxy-3-methylpentanoate => (S)-3-Methyl-2-oxopentanoic acid. (R)-2,3-Dihydroxy-3-methylpentanoate <=> (S)-3-Methyl-2-oxopentanoic acid + H2O (R05070, EC 4.2.1.9). Catalysed by dihydroxy-acid dehydratase: ilvD.
(10) (S)-3-Methyl-2-oxopentanoic acid <=> L-Isoleucine. Reaction R02199. No gene is listed for this step.

Histidine biosynthesis, PRPP => histidine (module M00026, partly present)
(1) 5-Phospho-alpha-D-ribose 1-diphosphate => 1-(5-Phospho-D-ribosyl)-ATP. 1-(5-Phospho-D-ribosyl)-ATP + Diphosphate <=> ATP + 5-Phospho-alpha-D-ribose 1-diphosphate (R01071, EC 2.4.2.17). Catalysed by ATP phosphoribosyltransferase: hisG (PTV_225); ATP phosphoribosyltransferase regulatory subunit: hisZ (PTV_184).
(2) 1-(5-Phospho-D-ribosyl)-ATP => Phosphoribosyl-AMP. Reaction R04035. No gene is listed for this step.
(3) Phosphoribosyl-AMP => 5-(5-Phospho-D-ribosylaminoformimino)-1-(5-phosphoribosyl)-imidazole-4-carboxamide. Phosphoribosyl-AMP + H2O <=> 5-(5-Phospho-D-ribosylaminoformimino)-1-(5-phosphoribosyl)-imidazole-4-carboxamide (R04037, EC 3.5.4.19). Catalysed by phosphoribosyl-AMP cyclohydrolase: hisI (PTV_056).
(4) 5-(5-Phospho-D-ribosylaminoformimino)-1-(5-phosphoribosyl)-imidazole-4-carboxamide <=> N-(5'-Phospho-D-1'-ribulosylformimino)-5-amino-1-(5''-phospho-D-ribosyl)-4-imidazolecarboxamide (R04640, EC 5.3.1.16). Catalysed by phosphoribosylformimino-5-aminoimidazole carboxamide ribotide isomerase: hisA (PTV_300).
(5) N-(5'-Phospho-D-1'-ribulosylformimino)-5-amino-1-(5''-phospho-D-ribosyl)-4-imidazolecarboxamide => D-erythro-1-(Imidazol-4-yl)glycerol 3-phosphate. N-(5'-Phospho-D-1'-ribulosylformimino)-5-amino-1-(5''-phospho-D-ribosyl)-4-imidazolecarboxamide + L-Glutamine <=> D-erythro-1-(Imidazol-4-yl)glycerol 3-phosphate + 1-(5'-Phosphoribosyl)-5-amino-4-imidazolecarboxamide + L-Glutamate (R04558, EC 4.3.2.10). Catalysed by imidazole glycerol-phosphate synthase subunit HisF: hisF (PTV_299); imidazole glycerol-phosphate synthase subunit HisH: hisH (PTV_301).
(6) D-erythro-1-(Imidazol-4-yl)glycerol 3-phosphate => 3-(Imidazol-4-yl)-2-oxopropyl phosphate. D-erythro-1-(Imidazol-4-yl)glycerol 3-phosphate <=> 3-(Imidazol-4-yl)-2-oxopropyl phosphate + H2O (R03457, EC 4.2.1.19). Catalysed by imidazoleglycerol-phosphate dehydratase: hisB (PTV_302).
(7) 3-(Imidazol-4-yl)-2-oxopropyl phosphate => L-Histidinol phosphate. L-Histidinol phosphate + 2-Oxoglutarate <=> 3-(Imidazol-4-yl)-2-oxopropyl phosphate + L-Glutamate (R03243, EC 2.6.1.9). Catalysed by histidinol-phosphate aminotransferase: hisC (PTV_298).
(8) L-Histidinol phosphate => L-Histidinol. Reaction R03013. No gene is listed for this step.
(9) L-Histidinol => L-Histidinal. Reaction R03012. No gene is listed for this step.
(10) L-Histidinal => L-Histidine. Reaction R01163. No gene is listed for this step.

Isoleucine biosynthesis, pyruvate => 2-oxobutanoate (module M00535, partly present)
(1) Pyruvate => (R)-2-Methylmalate. Reaction R07399. No gene is listed for this step.
(2) (R)-2-Methylmalate => 2-Methylmaleate. (R)-2-Methylmalate <=> 2-Methylmaleate + H2O (R03896, EC 4.2.1.35). Catalysed by 3-isopropylmalate/(R)-2-methylmalate dehydratase large subunit: leuC (PTV_044); 3-isopropylmalate/(R)-2-methylmalate dehydratase small subunit: leuD (PTV_045).
(3) 2-Methylmaleate => D-erythro-3-Methylmalate. 2-Methylmaleate + H2O <=> D-erythro-3-Methylmalate (R03898, EC 4.2.1.35). Catalysed by 3-isopropylmalate/(R)-2-methylmalate dehydratase large subunit: leuC; 3-isopropylmalate/(R)-2-methylmalate dehydratase small subunit: leuD.
(4) D-erythro-3-Methylmalate => 2-Oxobutanoate. 2-Oxobutanoate + CO2 + NADH + H+ <=> D-erythro-3-Methylmalate + NAD+ (R00994, EC 1.1.1.85). Catalysed by 3-isopropylmalate dehydrogenase: leuB (PTV_046).

Further reactions
  L-Homocysteine => L-Methionine. 5-Methyltetrahydropteroyltri-L-glutamate + L-Homocysteine <=> Tetrahydropteroyltri-L-glutamate + L-Methionine (R04405, EC 2.1.1.14). Catalysed by 5-methyltetrahydropteroyltriglutamate--homocysteine methyltransferase: metE (PTV_028).
  N-Acetyl-L-glutamate 5-semialdehyde => N-Acetylornithine. N-Acetylornithine + 2-Oxoglutarate <=> N-Acetyl-L-glutamate 5-semialdehyde + L-Glutamate (R02283, EC 2.6.1.11). Catalysed by acetylornithine/N-succinyldiaminopimelate aminotransferase: argD.
  L-Threonine => 2-Oxobutanoate. L-Threonine <=> 2-Oxobutanoate + Ammonia (R00996, EC 4.3.1.19). Catalysed by threonine dehydratase: ilvA (PTV_277).
  Chorismate <=> Prephenate (R01715, EC 5.4.99.5). Catalysed by chorismate mutase / prephenate dehydratase: pheA (PTV_254).
  Prephenate => Phenylpyruvate. Prephenate <=> Phenylpyruvate + H2O + CO2 (R01373, EC 4.2.1.51). Catalysed by chorismate mutase / prephenate dehydratase: pheA.
  Phenylpyruvate => L-Phenylalanine. L-Phenylalanine + 2-Oxoglutarate <=> Phenylpyruvate + L-Glutamate (R00694, EC 2.6.1.9). Catalysed by histidinol-phosphate aminotransferase: hisC.
  3-(4-Hydroxyphenyl)pyruvate => L-Tyrosine. L-Tyrosine + 2-Oxoglutarate <=> 3-(4-Hydroxyphenyl)pyruvate + L-Glutamate (R00734, EC 2.6.1.9). Catalysed by histidinol-phosphate aminotransferase: hisC.
  L-Arogenate => L-Phenylalanine. L-Arogenate <=> L-Phenylalanine + H2O + CO2 (R00691, EC 4.2.1.51). Catalysed by chorismate mutase / prephenate dehydratase: pheA.
  D-Ribose 5-phosphate => 5-Phospho-alpha-D-ribose 1-diphosphate. ATP + D-Ribose 5-phosphate <=> AMP + 5-Phospho-alpha-D-ribose 1-diphosphate (R01049, EC 2.7.6.1). Catalysed by ribose-phosphate pyrophosphokinase: prs (PTV_233).
  3-Methyl-2-oxobutanoic acid => alpha-Isopropylmalate. alpha-Isopropylmalate + CoA <=> Acetyl-CoA + 3-Methyl-2-oxobutanoic acid + H2O (R01213, EC 2.3.3.13). Catalysed by 2-isopropylmalate synthase: leuA (PTV_041).
  alpha-Isopropylmalate => (2R,3S)-3-Isopropylmalate. (2R,3S)-3-Isopropylmalate <=> alpha-Isopropylmalate (R10170, EC 4.2.1.33). Catalysed by 3-isopropylmalate/(R)-2-methylmalate dehydratase large subunit: leuC; 3-isopropylmalate/(R)-2-methylmalate dehydratase small subunit: leuD.
  (2R,3S)-3-Isopropylmalate => 4-Methyl-2-oxopentanoate. (2R,3S)-3-Isopropylmalate + NAD+ <=> 4-Methyl-2-oxopentanoate + CO2 + NADH + H+ (R10052, EC 1.1.1.85). Catalysed by 3-isopropylmalate dehydrogenase: leuB.
  L-Serine => Pyruvate. L-Serine <=> Pyruvate + Ammonia (R00220, EC 4.3.1.19). Catalysed by threonine dehydratase: ilvA.

Modules complete in this genome
  Shikimate pathway, phosphoenolpyruvate + erythrose-4P => chorismate (M00022)
  Tryptophan biosynthesis, chorismate => tryptophan (M00023)
  PRPP biosynthesis, ribose-5P => PRPP (M00005)
  Lysine biosynthesis, succinyl-DAP pathway, aspartate => lysine (M00016)
  Threonine biosynthesis, aspartate => homoserine => threonine (M00018)
  Leucine biosynthesis, 2-oxoisovalerate => 2-oxoisocaproate (M00432)
  Arginine biosynthesis, ornithine => arginine (M00844)
